One subsystem of Path2Models BMID000000142017, a genome-scale metabolic model of Clostridium kluyveri (strain ATCC 8527 / DSM 555 / NCIMB 10680): 23 reactions and 41 genes.
The model assigns no subsystems; reactions are grouped by the KEGG pathway of their KEGG reaction, so a group may be only a fragment of its pathway. Arrows are two-way because the pipeline did not curate directions.

1. pyruvate:pyruvate acetaldehydetransferase (decarboxylating), EC 2.2.1.6, 4.1.3.18
   H(+) + 2 pyruvate ⇌ CO(2) + 2-acetyllactate  (intracellular)
   Genes: CKL_1081 or CKL_1617 or CKL_1618 or CKL_2103 or MetaCyc_GJF1_1081_MONOMER or MetaCyc_GJF1_1618_MONOMER or MetaCyc_GJF1_2096_MONOMER

2. 2,3-Dihydroxy-3-methylbutanoate:NADP+ oxidoreductase (isomerizing), EC 1.1.1.86
   H(+) + 2-acetyllactate + NADPH ⇌ NADP(+) + 2,3-dihydroxy-3-methylbutanoate  (intracellular)
   Genes: CKL_1080 or CKL_1089 or MetaCyc_GJF1_1080_MONOMER or MetaCyc_GJF1_1089_MONOMER

3. 2,3-Dihydroxy-3-methylbutanoate hydro-lyase, EC 4.2.1.9
   2,3-dihydroxy-3-methylbutanoate ⇌ H2O + 3-methyl-2-oxobutanoate  (intracellular)
   Genes: CKL_1693 or MetaCyc_GJF1_1693_MONOMER

4. L-Valine:2-oxoglutarate aminotransferase, EC 2.6.1.42, 2.6.1.6
   3-methyl-2-oxobutanoate + L-glutamate ⇌ L-valine zwitterion + 2-oxoglutarate  (intracellular)
   Genes: CKL_2135 or CKL_3620 or MetaCyc_GJF1_2128_MONOMER or MetaCyc_GJF1_3613_MONOMER

5. 5,10-Methylenetetrahydrofolate:3-methyl-2-oxobutanoate hydroxymethyltransferase, EC 2.1.2.11
   (6R)-5,10-methylenetetrahydrofolate + H2O + 3-methyl-2-oxobutanoate ⇌ (6S)-5,6,7,8-tetrahydrofolate + 2-dehydropantoate  (intracellular)
   Genes: CKL_0637 or MetaCyc_GJF1_637_MONOMER

6. (R)-Pantoate:NADP+ 2-oxidoreductase, EC 1.1.1.169
   H(+) + NADPH + 2-dehydropantoate ⇌ NADP(+) + (R)-pantoate  (intracellular)
   Genes: CKL_2208 or MetaCyc_GJF1_2201_MONOMER

7. 5,6-Dihydrouracil:NADP+ oxidoreductase, EC 1.3.1.1, 1.3.1.2
   H(+) + uracil + NADPH ⇌ NADP(+) + 5,6-dihydrouracil  (intracellular)
   Genes: MetaCyc_GJF1_2392_MONOMER

8. 5,6-Dihydrouracil amidohydrolase, EC 3.5.2.2
   H2O + 5,6-dihydrouracil ⇌ H(+) + N-carbamoyl-beta-alaninate  (intracellular)
   Genes: CKL_2401 or MetaCyc_GJF1_2394_MONOMER

9. N-Carbamoyl-beta-alanine amidohydrolase, EC 3.5.1.6
   2 H(+) + H2O + N-carbamoyl-beta-alaninate ⇌ CO(2) + beta-alanine zwitterion + NH4(+)  (intracellular)

10. (R)-Pantoate:beta-alanine ligase (AMP-forming), EC 6.3.2.1
   H(+) + diphosphate(3-) + AMP + (R)-pantothenate ⇌ beta-alanine zwitterion + ATP + (R)-pantoate  (intracellular)
   Genes: CKL_0638 or MetaCyc_GJF1_638_MONOMER

11. L-aspartate 1-carboxy-lyase (beta-alanine-forming), EC 4.1.1.11, 4.1.1.15
   H(+) + L-aspartate(1-) ⇌ CO(2) + beta-alanine zwitterion  (intracellular)
   Genes: CKL_1623 or MetaCyc_GJF1_1623_MONOMER

12. Pantothenate amidohydrolase, EC 3.5.1.22
   H2O + (R)-pantothenate ⇌ beta-alanine zwitterion + (R)-pantoate  (intracellular)
   Genes: CKL_0638

13. N-[(R)-4'-Phosphopantothenoyl]-L-cysteine carboxy-lyase, EC 4.1.1.36
   H(+) + N-[(R)-4-phosphonatopantothenoyl]-L-cysteinate ⇌ CO(2) + D-pantetheine 4'-phosphate  (intracellular)
   Genes: CKL_1367 or MetaCyc_GJF1_1367_MONOMER

14. ATP:pantothenate 4'-phosphotransferase, EC 2.7.1.33, 2.7.1.34
   H(+) + D-pantetheine 4'-phosphate + ADP ⇌ pantetheine + ATP  (intracellular)
   Genes: CKL_0174

15. ATP:pantetheine-4'-phosphate adenylyltransferase, EC 2.7.7.3
   H(+) + ATP + D-pantetheine 4'-phosphate ⇌ diphosphate(3-) + 3'-dephospho-CoA(2-)  (intracellular)
   Genes: CKL_1386 or MetaCyc_GJF1_1386_MONOMER

16. ATP:dephospho-CoA 3'-phosphotransferase, EC 2.7.1.24
   H(+) + CoA + ADP ⇌ ATP + 3'-dephospho-CoA(2-)  (intracellular)
   Genes: CKL_0670 or MetaCyc_GJF1_670_MONOMER

17. Dephospho-CoA nucleotidohydrolase, EC 3.6.1.9
   H2O + 3'-dephospho-CoA(2-) ⇌ 2 H(+) + AMP + D-pantetheine 4'-phosphate  (intracellular)
   Genes: CKL_1386

18. [Acyl-carrier-protein] 4'-pantetheine-phosphohydrolase, EC 3.1.4.14
   H2O + holo-[acyl-carrier protein] ⇌ apo-[acyl-carrier protein] + D-pantetheine 4'-phosphate  (intracellular)

19. CoA:apo-[acyl-carrier-protein] pantetheinephosphotransferase, EC 2.7.8.-, 2.7.8.7
   CoA + apo-[acyl-carrier protein] ⇌ adenosine 3',5'-bisphosphate + holo-[acyl-carrier protein]  (intracellular)
   Genes: CKL_3584 or CKL_1523 or CKL_1736 or MetaCyc_GJF1_1736_MONOMER or MetaCyc_GJF1_3577_MONOMER

20. (R)-4'-Phosphopantothenate:L-cysteine ligase, EC 6.3.2.5
   H(+) + diphosphate(3-) + AMP + N-[(R)-4-phosphonatopantothenoyl]-L-cysteinate ⇌ ATP + (R)-4'-phosphopantothenate + L-cysteine zwitterion  (intracellular)
   Genes: CKL_1367

21. (R)-4'-Phosphopantothenate:L-cysteine ligase, EC 6.3.2.5
   (R)-4'-phosphopantothenate + L-cysteine zwitterion + CTP(3-) ⇌ H(+) + diphosphate(3-) + CMP + N-[(R)-4-phosphonatopantothenoyl]-L-cysteinate  (intracellular)
   Genes: CKL_1367 or MetaCyc_GJF1_1367_MONOMER

22. ATP:pantothenate 4'-phosphotransferase, EC 2.7.1.33
   H(+) + N-[(R)-4-phosphonatopantothenoyl]-L-cysteinate + ADP ⇌ ATP + N-[(R)-pantothenoyl]-L-cysteinate  (intracellular)
   Genes: CKL_0174

23. ATP:pantothenate 4'-phosphotransferase, EC 2.7.1.33
   H(+) + (R)-4'-phosphopantothenate + ADP ⇌ ATP + (R)-pantothenate  (intracellular)
   Genes: CKL_0174 or MetaCyc_GJF1_174_MONOMER

Genes: CKL_2401, MetaCyc_GJF1_2394_MONOMER, CKL_2135, CKL_3620, MetaCyc_GJF1_2128_MONOMER, MetaCyc_GJF1_3613_MONOMER, CKL_1693, MetaCyc_GJF1_1693_MONOMER, CKL_1081, CKL_1617, CKL_1618, CKL_2103, MetaCyc_GJF1_1081_MONOMER, MetaCyc_GJF1_1618_MONOMER, MetaCyc_GJF1_2096_MONOMER, CKL_0638, MetaCyc_GJF1_638_MONOMER, CKL_1623, MetaCyc_GJF1_1623_MONOMER, CKL_0670, MetaCyc_GJF1_670_MONOMER, CKL_3584, CKL_1523, CKL_1736, MetaCyc_GJF1_1736_MONOMER, MetaCyc_GJF1_3577_MONOMER, CKL_0174, CKL_1367, MetaCyc_GJF1_1367_MONOMER, MetaCyc_GJF1_174_MONOMER, CKL_2208, MetaCyc_GJF1_2201_MONOMER, CKL_0637, MetaCyc_GJF1_637_MONOMER, CKL_1080, CKL_1089, MetaCyc_GJF1_1080_MONOMER, MetaCyc_GJF1_1089_MONOMER, CKL_1386, MetaCyc_GJF1_1386_MONOMER, MetaCyc_GJF1_2392_MONOMER

Subsystem: Pantothenate and CoA biosynthesis